P1_D1 (Mvgnu/glyclact): Alternate Carbon Metabolism
Organism: an organism or community that the file does not name
211 reactions and 239 genes.
The model file names no subsystems; reactions are grouped by the subsystem or pathway that their identifiers have in BiGG, VMH, KEGG or MetaCyc, so a group may be only a fragment of its pathway.

1. S-Propane-1,2-diol facilitated transport
   (S)-Propane-1,2-diol [extracellular space] <-> (S)-Propane-1,2-diol [cytosol]
   Genes: LEKOLBFH_02479

2. Lacaldehyde reductase (S-propane-1,2-diol forming), EC 1.1.1.77
   H+ + L-Lactaldehyde + Nicotinamide adenine dinucleotide - reduced <-> (S)-Propane-1,2-diol + Nicotinamide adenine dinucleotide  (cytosol)
   Genes: LEKOLBFH_03740 or LEKOLBFH_04471

3. Propanediol dehydratase, EC 4.2.1.28
   (S)-Propane-1,2-diol -> H2O + Propanal  (cytosol)
   Genes: (LEKOLBFH_02474 and LEKOLBFH_02475 and LEKOLBFH_02476) or (LEKOLBFH_02472 and LEKOLBFH_02473 and LEKOLBFH_02474 and LEKOLBFH_02475 and LEKOLBFH_02476)

4. Aldehyde dehydrogenase (propanal, NADP)
   H2O + Nicotinamide adenine dinucleotide phosphate + Propanal -> 2 H+ + Nicotinamide adenine dinucleotide phosphate - reduced + Propionate (n-C3:0)  (cytosol)
   Genes: LEKOLBFH_01580 or LEKOLBFH_02929 or LEKOLBFH_03798

5. Acetate-CoA ligase (ADP-forming), EC 6.2.1.13
   ATP + Coenzyme A + Propionate (n-C3:0) -> ADP + Phosphate + Propanoyl-CoA  (cytosol)
   Genes: LEKOLBFH_01190 or LEKOLBFH_04263

6. 2-methylcitrate synthase, EC 2.3.3.5
   H2O + Oxaloacetate + Propanoyl-CoA -> 2-Methylcitrate + Coenzyme A + H+  (cytosol)
   Genes: LEKOLBFH_01192

7. 2-methylcitrate dehydratase, EC 4.2.1.79
   2-Methylcitrate -> Cis-2-Methylaconitate + H2O  (cytosol)
   Genes: LEKOLBFH_01191

8. 2-methylisocitrate dehydratase, EC 4.2.1.99
   Cis-2-Methylaconitate + H2O <-> Methylisocitrate  (cytosol)
   Genes: LEKOLBFH_03102

9. Methylisocitrate lyase, EC 4.1.3.30
   Methylisocitrate <-> Pyruvate + Succinate  (cytosol)
   Genes: LEKOLBFH_01193

10. 2-dehydro-3-deoxy-D-arabinonate Aldolase
   2-dehydro-3-deoxy-D-arabinonate <-> Glycolaldehyde + Pyruvate  (cytosol)
   Genes: LEKOLBFH_04135 or LEKOLBFH_04483

11. 2-dehydro-3-deoxy-6-phosphogalactonate aldolase, EC 4.1.2.21, 4.1.2.55
   2-Dehydro-3-deoxy-D-galactonate 6-phosphate <-> Glyceraldehyde 3-phosphate + Pyruvate  (cytosol)
   Genes: LEKOLBFH_04468

12. Glyceraldehyde-3-phosphate phosphatase
   Glyceraldehyde 3-phosphate + H2O -> D-Glyceraldehyde + Phosphate  (cytosol)
   Genes: LEKOLBFH_00189

13. Alcohol dehydrogenase (glycerol), EC 1.1.1.21, 1.1.1.72
   D-Glyceraldehyde + H+ + Nicotinamide adenine dinucleotide - reduced <-> Glycerol + Nicotinamide adenine dinucleotide  (cytosol)
   Genes: LEKOLBFH_02116 or LEKOLBFH_02252 or LEKOLBFH_04120 or LEKOLBFH_04471

14. Glycerol dehydrogenase, EC 1.1.1.6
   Glycerol + Nicotinamide adenine dinucleotide -> Dihydroxyacetone + H+ + Nicotinamide adenine dinucleotide - reduced  (cytosol)
   Genes: LEKOLBFH_00918 or LEKOLBFH_03867 or LEKOLBFH_04175

15. Dihydroxyacetone phosphotransferase, EC 2.7.1.121
   Dihydroxyacetone + Phosphoenolpyruvate -> Dihydroxyacetone phosphate + Pyruvate  (cytosol)
   Genes: LEKOLBFH_04177 or (LEKOLBFH_02744 and LEKOLBFH_02745 and LEKOLBFH_02746 and LEKOLBFH_03271 and LEKOLBFH_03272)

16. Alkaline phosphatase, EC 3.1.3.1, 3.1.3.2
   Dihydroxyacetone phosphate + H2O -> Dihydroxyacetone + Phosphate  (cytosol)
   Genes: LEKOLBFH_01837 or LEKOLBFH_04444

17. L-fuculose 1-phosphate aldolase, EC 4.1.2.17
   L-Fuculose 1-phosphate <-> Dihydroxyacetone phosphate + L-Lactaldehyde  (cytosol)
   Genes: LEKOLBFH_00789 or LEKOLBFH_03741

18. Glycerol-3-phosphate dehydrogenase (NADP), EC 1.1.1.94
   Glycerol 3-phosphate + Nicotinamide adenine dinucleotide phosphate <-> Dihydroxyacetone phosphate + H+ + Nicotinamide adenine dinucleotide phosphate - reduced  (cytosol)
   Genes: LEKOLBFH_01598

19. Rhamnulose-1-phosphate aldolase, EC 4.1.2.19
   L-Rhamnulose 1-phosphate <-> Dihydroxyacetone phosphate + L-Lactaldehyde  (cytosol)
   Genes: LEKOLBFH_04121

20. Tagatose-bisphosphate aldolase, EC 4.1.2.40
   D-Tagatose 1,6-biphosphate <-> Dihydroxyacetone phosphate + Glyceraldehyde 3-phosphate  (cytosol)
   Genes: LEKOLBFH_01647 or LEKOLBFH_04278 or (LEKOLBFH_04049 and LEKOLBFH_04050)

21. Lactaldehyde dehydrogenase, EC 1.2.1.22
   H2O + L-Lactaldehyde + Nicotinamide adenine dinucleotide -> 2 H+ + L-Lactate + Nicotinamide adenine dinucleotide - reduced  (cytosol)
   Genes: LEKOLBFH_02244

22. Glycerol kinase, EC 2.7.1.30
   ATP + Glycerol -> ADP + Glycerol 3-phosphate + H+  (cytosol)
   Genes: LEKOLBFH_00945 or LEKOLBFH_04153

23. Glycerol-3-phosphatase, EC 3.1.3.2, 3.1.3.21
   Glycerol 3-phosphate + H2O -> Glycerol + Phosphate  (cytosol)
   Genes: LEKOLBFH_00662 or LEKOLBFH_00849

24. Propanoyl-CoA: succinate CoA-transferase, EC 2.8.3.1
   Propanoyl-CoA + Succinate -> Propionate (n-C3:0) + Succinyl-CoA  (cytosol)
   Genes: LEKOLBFH_03535

25. Propionate kinase, EC 2.7.2.15
   ADP + Propanoyl phosphate <-> ATP + Propionate (n-C3:0)  (cytosol)
   Genes: LEKOLBFH_01858 or LEKOLBFH_02459 or LEKOLBFH_04061

26. Methylmalonyl-CoA mutase
   Succinyl-CoA -> (S)-Methylmalonyl-CoA  (cytosol)
   Genes: LEKOLBFH_03532

27. Methylmalonyl-CoA decarboxylase, EC 4.1.1.41, 4.1.1.9
   H+ + (S)-Methylmalonyl-CoA -> CO2 + Propanoyl-CoA  (cytosol)
   Genes: LEKOLBFH_03534

28. Propanoyl-CoA:NADP+ 2-oxidoreductase, EC 1.3.1.-, 1.3.1.84
   Nicotinamide adenine dinucleotide phosphate + Propanoyl-CoA <-> H+ + Nicotinamide adenine dinucleotide phosphate - reduced + Propenoyl-CoA  (cytosol)
   Genes: LEKOLBFH_03937

29. Phosphate acetyltransferase, EC 2.3.1.222, 2.3.1.8
   Phosphate + Propanoyl-CoA -> Coenzyme A + Propanoyl phosphate  (cytosol)
   Genes: LEKOLBFH_01857 or LEKOLBFH_02469

30. Methylmalonyl-CoA epimerase, EC 5.1.99.1
   (R)-Methylmalonyl-CoA <-> (S)-Methylmalonyl-CoA  (cytosol)

31. Methylmalonyl-CoA mutase, EC 5.4.99.2
   Succinyl-CoA -> (R)-Methylmalonyl-CoA  (cytosol)
   Genes: LEKOLBFH_03532

32. 1,3-propanediol dehydrogenase
   3-Hydroxypropanal + H+ + Nicotinamide adenine dinucleotide phosphate - reduced <-> 1,3-Propanediol + Nicotinamide adenine dinucleotide phosphate  (cytosol)
   Genes: LEKOLBFH_03798

33. 2-dehydro-D-gluconate reductase (NADH)
   2-Dehydro-D-gluconate + H+ + Nicotinamide adenine dinucleotide - reduced -> D-Gluconate + Nicotinamide adenine dinucleotide  (cytosol)
   Genes: LEKOLBFH_01557

34. 5-keto-D-gluconate 5-reductase
   D-Gluconate + Nicotinamide adenine dinucleotide <-> 5-Dehydro-D-gluconate + H+ + Nicotinamide adenine dinucleotide - reduced  (cytosol)
   Genes: LEKOLBFH_02926 or LEKOLBFH_03467

35. 5-dehydro-D-gluconate reductase, EC 1.1.1.69
   5-Dehydro-D-gluconate + H+ + Nicotinamide adenine dinucleotide phosphate - reduced -> D-Gluconate + Nicotinamide adenine dinucleotide phosphate  (cytosol)
   Genes: LEKOLBFH_01246 or LEKOLBFH_02926

36. Gluconokinase, EC 2.7.1.12
   ATP + D-Gluconate -> 6-Phospho-D-gluconate + ADP + H+  (cytosol)
   Genes: LEKOLBFH_01443 or LEKOLBFH_02928

37. Phosphogluconate phosphatase
   6-Phospho-D-gluconate + H2O -> D-Gluconate + Phosphate  (cytosol)
   Genes: LEKOLBFH_01744 or LEKOLBFH_04444

38. L-idonate 5-dehydrogenase, EC 1.1.1.264, 1.1.1.366
   5-Dehydro-D-gluconate + H+ + Nicotinamide adenine dinucleotide - reduced <-> L-Idonate + Nicotinamide adenine dinucleotide  (cytosol)
   Genes: LEKOLBFH_02927

39. L-indonate 5-dehydrogenase (NADP), EC 1.1.1.264
   5-Dehydro-D-gluconate + H+ + Nicotinamide adenine dinucleotide phosphate - reduced -> L-Idonate + Nicotinamide adenine dinucleotide phosphate  (cytosol)
   Genes: LEKOLBFH_02927

40. 2-dehydro-D-gluconate reductase (NADPH), EC 1.1.1.215
   2-Dehydro-D-gluconate + H+ + Nicotinamide adenine dinucleotide phosphate - reduced -> D-Gluconate + Nicotinamide adenine dinucleotide phosphate  (cytosol)
   Genes: LEKOLBFH_01557

41. 2hh24dd hydratase
   2-Hydroxyhepta-2-4-dienedioate + H2O -> 2,4-Dihydroxyhept-2-enedioate  (cytosol)

42. 2,4-dihydroxyhept-2-ene-1,7-dioic acid aldolase, EC 4.1.2.52
   2,4-Dihydroxyhept-2-enedioate -> Pyruvate + Succinic semialdehyde  (cytosol)
   Genes: LEKOLBFH_01904

43. 3-hydroxycinnamate hydroxylase, EC 1.14.13.127
   3-hydroxycinnamic acid + H+ + Nicotinamide adenine dinucleotide - reduced + O2 -> 2,3-dihydroxicinnamic acid + H2O + Nicotinamide adenine dinucleotide  (cytosol)
   Genes: LEKOLBFH_01180

44. 2,3-dihydroxycinnamate 1,2-dioxygenase, EC 1.13.11.16
   2,3-dihydroxicinnamic acid + O2 -> H+ + 2-hydroxy-6-ketononatrienedioate  (cytosol)
   Genes: LEKOLBFH_01179

45. 2-hydroxy-6-ketononotrienedioate hydrolase, EC 3.7.1.14
   H2O + 2-hydroxy-6-ketononatrienedioate -> Fumarate + H+ + 2-Oxopent-4-enoate  (cytosol)
   Genes: LEKOLBFH_01178

46. 2-oxopent-4-enoate hydratase, EC 4.2.1.80
   H2O + 2-Oxopent-4-enoate -> 4-Hydroxy-2-oxopentanoate  (cytosol)
   Genes: LEKOLBFH_01177

47. 4-hydroxy-2-oxopentanoate aldolase, EC 4.1.2.n4, 4.1.3.39
   4-Hydroxy-2-oxopentanoate -> Acetaldehyde + Pyruvate  (cytosol)
   Genes: LEKOLBFH_01175

48. Aldehyde dehydrogenase (acetaldehyde, NAD), EC 1.2.1.3, 1.2.1.5
   Acetaldehyde + H2O + Nicotinamide adenine dinucleotide -> Acetate + 2 H+ + Nicotinamide adenine dinucleotide - reduced  (cytosol)
   Genes: LEKOLBFH_01216

49. Aldehyde dehydrogenase (acetaldehyde, NADP), EC 1.2.1.-, 1.2.1.4, 1.2.1.5
   Acetaldehyde + H2O + Nicotinamide adenine dinucleotide phosphate -> Acetate + 2 H+ + Nicotinamide adenine dinucleotide phosphate - reduced  (cytosol)
   Genes: LEKOLBFH_01017 or LEKOLBFH_01580 or LEKOLBFH_02929 or LEKOLBFH_03798

50. 3-(3-hydroxy-phenyl)propionate hydroxylase, EC 1.14.13.127
   3-(3-hydroxy-phenyl)propionate + H+ + Nicotinamide adenine dinucleotide - reduced + O2 -> 3-(2,3-Dihydroxyphenyl)propanoate + H2O + Nicotinamide adenine dinucleotide  (cytosol)
   Genes: LEKOLBFH_01180

51. 2,3-dihydroxypheylpropionate 1,2-dioxygenase, EC 1.13.11.16
   3-(2,3-Dihydroxyphenyl)propanoate + O2 -> H+ + 2-Hydroxy-6-oxonona-2,4-diene-1,9-dioate  (cytosol)
   Genes: LEKOLBFH_01179

52. 2-hydroxy-6-ketonona-2,4-dienedioic acid hydrolase, EC 3.7.1.14
   H2O + 2-Hydroxy-6-oxonona-2,4-diene-1,9-dioate -> H+ + 2-Oxopent-4-enoate + Succinate  (cytosol)
   Genes: LEKOLBFH_01178

53. Alpha-amylase
   1,4-alpha-D-glucan -> Maltohexaose  (cytosol)
   Genes: LEKOLBFH_02543

54. Amylomaltase (maltohexaose), EC 2.4.1.25
   Maltose + Maltohexaose -> D-Glucose + Maltoheptaose  (cytosol)
   Genes: LEKOLBFH_01426

55. Xylose isomerase, EC 5.3.1.5
   D-Glucose <-> D-Fructose  (cytosol)
   Genes: LEKOLBFH_01570

56. Hexokinase (D-fructose:ATP), EC 2.7.1.1, 2.7.1.4
   ATP + D-Fructose -> ADP + D-Fructose 6-phosphate + H+  (cytosol)
   Genes: LEKOLBFH_01143 or LEKOLBFH_01235 or LEKOLBFH_04277 or LEKOLBFH_04552

57. D-fructose 6-phosphate phosphatase
   D-Fructose 6-phosphate + H2O -> D-Fructose + Phosphate  (cytosol)
   Genes: LEKOLBFH_00662 or LEKOLBFH_01729 or LEKOLBFH_01861 or LEKOLBFH_04444 or LEKOLBFH_04570

58. Mannitol-1-phosphate 5-dehydrogenase, EC 1.1.1.17
   D-Mannitol 1-phosphate + Nicotinamide adenine dinucleotide <-> D-Fructose 6-phosphate + H+ + Nicotinamide adenine dinucleotide - reduced  (cytosol)
   Genes: LEKOLBFH_01510 or LEKOLBFH_01588

59. Mannose-6-phosphate isomerase, EC 5.3.1.8
   D-Mannose 6-phosphate <-> D-Fructose 6-phosphate  (cytosol)
   Genes: LEKOLBFH_02421 or LEKOLBFH_03200

60. Sorbitol-6-phosphate dehydrogenase, EC 1.1.1.140
   Nicotinamide adenine dinucleotide + D-Sorbitol 6-phosphate <-> D-Fructose 6-phosphate + H+ + Nicotinamide adenine dinucleotide - reduced  (cytosol)
   Genes: LEKOLBFH_03610

61. Maltodextrin glucosidase (maltoheptaose), EC 3.2.1.20
   H2O + Maltoheptaose -> D-Glucose + Maltohexaose  (cytosol)
   Genes: LEKOLBFH_01135 or LEKOLBFH_03882

62. Maltodextrin glucosidase (maltohexaose), EC 3.2.1.20
   H2O + Maltohexaose -> D-Glucose + Maltopentaose  (cytosol)
   Genes: LEKOLBFH_01135 or LEKOLBFH_03882

63. Amylomaltase (maltopentaose), EC 2.4.1.25
   Maltose + Maltopentaose -> D-Glucose + Maltohexaose  (cytosol)
   Genes: LEKOLBFH_01426

64. Maltodextrin phosphorylase (maltohexaose), EC 2.4.1.1
   Maltohexaose + Phosphate <-> D-Glucose 1-phosphate + Maltopentaose  (cytosol)
   Genes: LEKOLBFH_01427

65. Maltodextrin phosphorylase (maltopentaose), EC 2.4.1.1
   Maltopentaose + Phosphate <-> D-Glucose 1-phosphate + Maltotetraose  (cytosol)
   Genes: LEKOLBFH_01427

66. Maltodextrin phosphorylase (maltoheptaose), EC 2.4.1.1
   Maltoheptaose + Phosphate <-> D-Glucose 1-phosphate + Maltohexaose  (cytosol)
   Genes: LEKOLBFH_01427

67. Phosphoglucomutase, EC 5.4.2.2, 5.4.2.5, 5.4.2.8
   D-Glucose 1-phosphate <-> D-Glucose 6-phosphate  (cytosol)
   Genes: LEKOLBFH_00829 or LEKOLBFH_02187 or LEKOLBFH_03887 or LEKOLBFH_04444

68. Fructoselysine phosphate deglycase
   Fructoselysine Phosphate + H2O <-> D-Glucose 6-phosphate + L-Lysine  (cytosol)

69. Alpha,alpha-trehalose-phosphate synthase (UDP-forming), EC 2.4.1.15
   D-Glucose 6-phosphate + UDPglucose -> H+ + Alpha,alpha'-Trehalose 6-phosphate + UDP  (cytosol)
   Genes: LEKOLBFH_02588

70. Trehalose-6-phosphate hydrolase, EC 3.2.1.122, 3.2.1.93
   H2O + Alpha,alpha'-Trehalose 6-phosphate -> D-Glucose 6-phosphate + D-Glucose  (cytosol)
   Genes: LEKOLBFH_02892 or LEKOLBFH_03882

71. Trehalose-phosphatase, EC 3.1.3.12
   H2O + Alpha,alpha'-Trehalose 6-phosphate -> Phosphate + Trehalose  (cytosol)
   Genes: LEKOLBFH_02587

72. Maltose trehalose isomerase, EC 5.4.99.16
   Trehalose <-> Maltose  (cytosol)
   Genes: LEKOLBFH_02179

73. Amylomaltase (maltotriose), EC 2.4.1.25
   Maltose + Maltotriose -> D-Glucose + Maltotetraose  (cytosol)
   Genes: LEKOLBFH_01426

74. Amylomaltase (maltotetraose), EC 2.4.1.25
   Maltose + Maltotetraose -> D-Glucose + Maltopentaose  (cytosol)
   Genes: LEKOLBFH_01426

75. Maltodextrin glucosidase (maltopentaose), EC 3.2.1.20, 3.2.1.74
   H2O + Maltopentaose -> D-Glucose + Maltotetraose  (cytosol)
   Genes: LEKOLBFH_01135 or LEKOLBFH_03882

76. Maltodextrin glucosidase (maltotetraose)
   H2O + Maltotetraose -> D-Glucose + Maltotriose  (cytosol)
   Genes: LEKOLBFH_01135 or LEKOLBFH_03882

77. Maltodextrin glucosidase (maltotriose), EC 3.2.1.20
   H2O + Maltotriose -> D-Glucose + Maltose  (cytosol)
   Genes: LEKOLBFH_01135 or LEKOLBFH_03882

78. Alpha,alpha-trehalase, EC 3.2.1.28
   H2O + Trehalose -> 2 D-Glucose  (cytosol)
   Genes: LEKOLBFH_01518

79. TREP
   Phosphate + Trehalose -> D-Glucose 1-phosphate + D-Glucose  (cytosol)
   Genes: LEKOLBFH_02186

80. UDPglucose--hexose-1-phosphate uridylyltransferase, EC 2.7.7.12
   Alpha-D-Galactose 1-phosphate + UDPglucose <-> D-Glucose 1-phosphate + UDPgalactose  (cytosol)
   Genes: LEKOLBFH_00745

81. UDPglucose 4-epimerase, EC 5.1.3.2
   UDPglucose <-> UDPgalactose  (cytosol)
   Genes: LEKOLBFH_00744 or LEKOLBFH_01850 or LEKOLBFH_04388

82. Alpha-amylase (periplasm)
   1,4-alpha-D-glucan -> Maltohexaose  (periplasm)
   Genes: LEKOLBFH_01573

83. Arbutin 6-phosphate glucohydrolase, EC 3.2.1.86
   Arbutin 6-phosphate + H2O -> D-Glucose 6-phosphate + Hydroquinone  (cytosol)
   Genes: LEKOLBFH_02872 or LEKOLBFH_03515 or LEKOLBFH_03621

84. N-acetylmuramate 6-phosphate hydrolase, EC 4.2.1.126
   N-acetylmuramate 6-phosphate + H2O -> N-Acetyl-D-glucosamine 6-phosphate + D-Lactate  (cytosol)
   Genes: LEKOLBFH_03411

85. N-acetylglucosamine-6-phosphate deacetylase, EC 3.5.1.25
   N-Acetyl-D-glucosamine 6-phosphate + H2O -> Acetate + D-Glucosamine 6-phosphate  (cytosol)
   Genes: LEKOLBFH_00847 or LEKOLBFH_01783

86. Glucosamine-6-phosphate deaminase, EC 3.5.99.6
   D-Glucosamine 6-phosphate + H2O -> D-Fructose 6-phosphate + Ammonium  (cytosol)
   Genes: LEKOLBFH_00846 or LEKOLBFH_02873

87. N-acetylmannosamine 6-phosphate epimerase, EC 5.1.3.9
   N-Acetyl-D-mannosamine 6-phosphate <-> N-Acetyl-D-glucosamine 6-phosphate  (cytosol)
   Genes: LEKOLBFH_03966

88. N-Acetylneuraminate lyase, EC 4.1.3.3
   N-Acetylneuraminate -> N-Acetyl-D-mannosamine + Pyruvate  (cytosol)
   Genes: LEKOLBFH_03964

89. N-acetyl-D-mannosamine kinase, EC 2.7.1.60
   N-Acetyl-D-mannosamine + ATP -> N-Acetyl-D-mannosamine 6-phosphate + ADP + H+  (cytosol)
   Genes: LEKOLBFH_03392 or LEKOLBFH_03967

90. Adenosine hydrolase, EC 3.2.2.1, 3.2.2.7, 3.2.2.8
   Adenosine + H2O -> Adenine + D-Ribose  (cytosol)
   Genes: LEKOLBFH_03207

91. Ribokinase, EC 2.7.1.15
   ATP + D-Ribose -> ADP + H+ + Alpha-D-Ribose 5-phosphate  (cytosol)
   Genes: LEKOLBFH_01232 or LEKOLBFH_01450 or LEKOLBFH_01700 or LEKOLBFH_01774

92. Phosphopentomutase, EC 5.4.2.2, 5.4.2.7
   Alpha-D-Ribose 1-phosphate <-> Alpha-D-Ribose 5-phosphate  (cytosol)
   Genes: LEKOLBFH_03247 or LEKOLBFH_03887

93. Ribose 5-phosphate phosphatase
   H2O + Alpha-D-Ribose 5-phosphate -> Phosphate + D-Ribose  (cytosol)
   Genes: LEKOLBFH_00662 or LEKOLBFH_00849 or LEKOLBFH_01729 or LEKOLBFH_01861 or LEKOLBFH_04444

94. Alcohol dehydrogenase (butanol), EC 1.1.1.-
   Butanol + Nicotinamide adenine dinucleotide <-> Butanal + H+ + Nicotinamide adenine dinucleotide - reduced  (cytosol)
   Genes: LEKOLBFH_04120 or LEKOLBFH_04471

95. Aldehyde dehydrogenase (butanal, NAD)
   Butanal + H2O + Nicotinamide adenine dinucleotide -> Butyrate (n-C4:0) + 2 H+ + Nicotinamide adenine dinucleotide - reduced  (cytosol)

96. Acetyl-CoA:butyrate-CoA transferase, EC 2.8.3.8
   Acetyl-CoA + Butyrate (n-C4:0) -> Acetate + Butanoyl-CoA  (cytosol)
   Genes: LEKOLBFH_02335 or (LEKOLBFH_01919 and LEKOLBFH_01920)

97. Aldehyde dehydrogenase (phenylacetaldehyde, NAD), EC 1.2.1.39, 1.2.1.5
   H2O + Nicotinamide adenine dinucleotide + Phenylacetaldehyde <-> 2 H+ + Nicotinamide adenine dinucleotide - reduced + Phenylacetic acid  (cytosol)

98. Allantoate amidohydrolase, EC 3.5.3.9
   Allantoate + 2 H2O + 2 H+ -> CO2 + 2 Ammonium + (-)-Ureidoglycolate  (cytosol)
   Genes: LEKOLBFH_02267

99. Altronate hydrolase, EC 4.2.1.7
   D-Altronate -> 2-Dehydro-3-deoxy-D-gluconate + H2O  (cytosol)
   Genes: LEKOLBFH_01247 or LEKOLBFH_01248 or LEKOLBFH_03896

100. 2-dehydro-3-deoxygluconokinase, EC 2.7.1.178, 2.7.1.45
   2-Dehydro-3-deoxy-D-gluconate + ATP -> 2-Dehydro-3-deoxy-D-gluconate 6-phosphate + ADP + H+  (cytosol)
   Genes: LEKOLBFH_01530 or LEKOLBFH_01555

101. L-fucose isomerase, EC 5.3.1.3
   D Arabinose <-> D-Ribulose  (cytosol)
   Genes: LEKOLBFH_03747

102. L-arabinose isomerase, EC 5.3.1.4, 5.3.1.5
   L-Arabinose <-> L-Ribulose  (cytosol)
   Genes: LEKOLBFH_03165

103. L-ribulokinase (L-ribulose), EC 2.7.1.16
   ATP + L-Ribulose -> ADP + H+ + L-Ribulose 5-phosphate  (cytosol)
   Genes: LEKOLBFH_03164

104. L-ribulose-phosphate 4-epimerase, EC 5.1.3.4
   L-Ribulose 5-phosphate <-> D-Xylulose 5-phosphate  (cytosol)
   Genes: LEKOLBFH_02826 or LEKOLBFH_03166

105. Arginine deiminase, EC 3.5.3.6
   L-Arginine + H2O -> L-Citrulline + Ammonium  (cytosol)
   Genes: LEKOLBFH_02908

106. L-ascorbate 6-phosphate lactonase, EC 3.1.1.-
   L-ascorbate-6-phosphate + H2O -> 3-keto-L-gulonate-6-phosphate + H+  (cytosol)
   Genes: LEKOLBFH_02820

107. 3-keto-L-gulonate 6-phosphate decarboxylase, EC 4.1.1.85
   3-keto-L-gulonate-6-phosphate + H+ -> CO2 + L-Xylulose 5-phosphate  (cytosol)
   Genes: LEKOLBFH_02824

108. L-xylulose 5-phosphate 3-epimerase, EC 5.-.-.-, 5.1.3.22
   L-Xylulose 5-phosphate -> L-Ribulose 5-phosphate  (cytosol)
   Genes: LEKOLBFH_02825

109. 6-phospho-beta-glucosidase
   6-Phospho-beta-D-glucosyl-(1,4)-D-glucose + H2O -> D-Glucose 6-phosphate + D-Glucose  (cytosol)
   Genes: LEKOLBFH_00194 or LEKOLBFH_02872 or LEKOLBFH_03621

110. 3,5-cyclic-nucleotide phosphodiesterase
   Cyclic diguanosine monophosphate + H2O -> 5-Phosphoguanylyl(3->5)guanosine + H+  (cytosol)
   Genes: LEKOLBFH_00963 or LEKOLBFH_01529 or LEKOLBFH_01533 or LEKOLBFH_01921 or LEKOLBFH_01965 or LEKOLBFH_02077 or LEKOLBFH_02078 or LEKOLBFH_02162 or LEKOLBFH_03344 or LEKOLBFH_03402 or LEKOLBFH_03652 or LEKOLBFH_04249

111. Cinnamate dioxygenase, EC 1.14.12.19
   Trans-Cinnamate + H+ + Nicotinamide adenine dinucleotide - reduced + O2 -> Cis-3-(3-carboxyethenyl)-3,5-cyclohexadiene-1,2-diol + Nicotinamide adenine dinucleotide  (cytosol)
   Genes: LEKOLBFH_03394 and LEKOLBFH_03395 and LEKOLBFH_03396 and LEKOLBFH_03398

112. 2,3-dihydroxycinnamate dehydrogenase, EC 1.3.1.87
   Cis-3-(3-carboxyethenyl)-3,5-cyclohexadiene-1,2-diol + Nicotinamide adenine dinucleotide -> 2,3-dihydroxicinnamic acid + H+ + Nicotinamide adenine dinucleotide - reduced  (cytosol)
   Genes: LEKOLBFH_03397

113. Cytidine hydrolase, EC 3.2.2.3, 3.2.2.8
   Cytidine + H2O -> Cytosine + D-Ribose  (cytosol)
   Genes: LEKOLBFH_00096 or LEKOLBFH_00869 or LEKOLBFH_03207

114. 2,3-diaminopropionate amonnia lyase, EC 4.3.1.15
   2,3-diaminopropionate + H2O + H+ -> 2 Ammonium + Pyruvate  (cytosol)
   Genes: LEKOLBFH_04380

115. Diacetylchitobiose-6-phosphate hydrolase
   Diacetylchitobiose-6-phosphate + H2O -> N-Acetyl-D-glucosamine 6-phosphate + N-Acetyl-D-glucosamine  (cytosol)
   Genes: LEKOLBFH_00194

116. 2,5-diketo-D-gluconate reductase
   2,5-diketo-D-gluconate + H+ + Nicotinamide adenine dinucleotide phosphate - reduced -> 2-Dehydro-L-gulonate + Nicotinamide adenine dinucleotide phosphate  (cytosol)
   Genes: LEKOLBFH_01361 or LEKOLBFH_03799

117. 2-Dehydro-L-gulonate reductase to gluconate (NADH)
   2-Dehydro-L-gulonate + H+ + Nicotinamide adenine dinucleotide - reduced -> D-Gluconate + Nicotinamide adenine dinucleotide  (cytosol)
   Genes: LEKOLBFH_01557

118. 2-Dehydro-L-gulonate reductase to gluconate (NADPH)
   2-Dehydro-L-gulonate + H+ + Nicotinamide adenine dinucleotide phosphate - reduced -> D-Gluconate + Nicotinamide adenine dinucleotide phosphate  (cytosol)
   Genes: LEKOLBFH_01557

119. 2-dehydro-L-gulonate reductase (NADH)
   2-Dehydro-L-gulonate + H+ + Nicotinamide adenine dinucleotide - reduced -> L-Idonate + Nicotinamide adenine dinucleotide  (cytosol)
   Genes: LEKOLBFH_01557

120. 2-dehydro-L-gulonate reductase (NADPH)
   2-Dehydro-L-gulonate + H+ + Nicotinamide adenine dinucleotide phosphate - reduced -> L-Idonate + Nicotinamide adenine dinucleotide phosphate  (cytosol)
   Genes: LEKOLBFH_01557

121. 2,5-diketo-D-gluconate reductase (NADH)
   2,5-diketo-D-gluconate + H+ + Nicotinamide adenine dinucleotide - reduced -> 5-Dehydro-D-gluconate + Nicotinamide adenine dinucleotide  (cytosol)
   Genes: LEKOLBFH_01557

122. 2,5-diketo-D-gluconate reductase (NADPH), EC 1.1.1.215
   2,5-diketo-D-gluconate + H+ + Nicotinamide adenine dinucleotide phosphate - reduced -> 5-Dehydro-D-gluconate + Nicotinamide adenine dinucleotide phosphate  (cytosol)
   Genes: LEKOLBFH_01557

123. Deoxyribokinase, EC 2.7.1.15
   ATP + Deoxyribose -> 2-Deoxy-D-ribose 5-phosphate + ADP + H+  (cytosol)
   Genes: LEKOLBFH_01232 or LEKOLBFH_01700

124. Deoxyribose-phosphate aldolase, EC 4.1.2.4
   2-Deoxy-D-ribose 5-phosphate -> Acetaldehyde + Glyceraldehyde 3-phosphate  (cytosol)
   Genes: LEKOLBFH_01233 or LEKOLBFH_03249

125. Phosphopentomutase 2 (deoxyribose), EC 5.4.2.7
   2-Deoxy-D-ribose 1-phosphate <-> 2-Deoxy-D-ribose 5-phosphate  (cytosol)
   Genes: LEKOLBFH_03247

126. D(-)-tartrate dehydratase, EC 4.2.1.81
   D-tartrate -> H2O + Oxaloacetate  (cytosol)
   Genes: LEKOLBFH_02420 or LEKOLBFH_03703 or LEKOLBFH_04325

127. D-xylonate dehydratase
   D-Xylonate <-> 2-dehydro-3-deoxy-D-arabinonate + H2O  (cytosol)
   Genes: LEKOLBFH_04482

128. D-fructose 1-phosphate phosphatase
   D-Fructose 1-phosphate + H2O -> D-Fructose + Phosphate  (cytosol)
   Genes: LEKOLBFH_00662 or LEKOLBFH_01729 or LEKOLBFH_01861 or LEKOLBFH_04444

129. L-fucose isomerase, EC 5.3.1.3
   L-Fucose <-> L-fuculose  (cytosol)
   Genes: LEKOLBFH_03747

130. L-fuculokinase, EC 2.7.1.51
   ATP + L-fuculose -> ADP + L-Fuculose 1-phosphate + H+  (cytosol)
   Genes: LEKOLBFH_03748

131. Beta-fructofuranosidase, EC 3.2.1.26
   H2O + Sucrose 6-phosphate -> D-Fructose + D-Glucose 6-phosphate  (cytosol)
   Genes: LEKOLBFH_01239

132. Fructose-1-phosphate kinase, EC 2.7.1.56
   ATP + D-Fructose 1-phosphate -> ADP + D-Fructose 1,6-bisphosphate + H+  (cytosol)
   Genes: LEKOLBFH_01979

133. Fructoselysine Kinase
   ATP + Fructoselysine -> ADP + Fructoselysine Phosphate + H+  (cytosol)

134. Glycerol-2-phosphate phosphatase, EC 3.1.3.19
   Glycerol 2-phosphate + H2O -> Glycerol + Phosphate  (cytosol)
   Genes: LEKOLBFH_03378

135. Glycerol 2-phosphate phosphatase (periplasmic), EC 3.1.3.19
   Glycerol 2-phosphate + H2O -> Glycerol + Phosphate  (periplasm)
   Genes: LEKOLBFH_01153 or LEKOLBFH_04244

136. Galactarate dehydratase, EC 4.2.1.42
   D-Galactarate -> 5-Dehydro-4-deoxy-D-glucarate + H2O  (cytosol)
   Genes: LEKOLBFH_02306 or LEKOLBFH_04051

137. 5-dehydro-4-deoxyglucarate aldolase, EC 4.1.2.20
   5-Dehydro-4-deoxy-D-glucarate -> 2-Hydroxy-3-oxopropanoate + Pyruvate  (cytosol)
   Genes: LEKOLBFH_04054

138. Hydroxypyruvate isomerase, EC 5.3.1.22
   Hydroxypyruvate <-> 2-Hydroxy-3-oxopropanoate  (cytosol)
   Genes: LEKOLBFH_00791 or LEKOLBFH_02184

139. Tartronate semialdehyde reductase, EC 1.1.1.60
   2-Hydroxy-3-oxopropanoate + H+ + Nicotinamide adenine dinucleotide - reduced <-> (R)-Glycerate + Nicotinamide adenine dinucleotide  (cytosol)
   Genes: LEKOLBFH_04055

140. L-galactonate oxidoreductase, EC 1.1.1.
   L-Galactonate + Nicotinamide adenine dinucleotide -> H+ + Nicotinamide adenine dinucleotide - reduced + D-Tagaturonate  (cytosol)
   Genes: LEKOLBFH_03009

141. Glucuronate isomerase (D-galacturonate), EC 5.3.1.12
   D-Galacturonate <-> D-Tagaturonate  (cytosol)
   Genes: LEKOLBFH_01250 or LEKOLBFH_03897

142. Tagaturonate reductase, EC 1.1.1.58
   D-Altronate + Nicotinamide adenine dinucleotide <-> H+ + Nicotinamide adenine dinucleotide - reduced + D-Tagaturonate  (cytosol)
   Genes: LEKOLBFH_02353

143. Galactonate dehydratase, EC 4.2.1.140, 4.2.1.6
   D-Galactonate -> 2-Dehydro-3-deoxy-D-galactonate + H2O  (cytosol)
   Genes: LEKOLBFH_02380

144. 2-dehydro-3-deoxygalactonokinase, EC 2.7.1.178, 2.7.1.58
   2-Dehydro-3-deoxy-D-galactonate + ATP -> 2-Dehydro-3-deoxy-D-galactonate 6-phosphate + ADP + H+  (cytosol)
   Genes: LEKOLBFH_04469

145. Aldose-1-epimerase, EC 5.1.3.3
   Beta D-Galactose -> D-Galactose  (periplasm)
   Genes: LEKOLBFH_00747

146. A-galactosidase (melibiose), EC 3.2.1.22
   H2O + Melibiose -> D-Galactose + D-Glucose  (cytosol)
   Genes: LEKOLBFH_01135 or LEKOLBFH_03100 or LEKOLBFH_04321

147. Galactokinase, EC 2.7.1.6
   ATP + D-Galactose <-> ADP + Alpha-D-Galactose 1-phosphate + H+  (cytosol)
   Genes: LEKOLBFH_00746 or LEKOLBFH_04778

148. Glucarate dehydratase, EC 4.2.1.40
   D-Glucarate -> 5-Dehydro-4-deoxy-D-glucarate + H2O  (cytosol)
   Genes: LEKOLBFH_03725 or LEKOLBFH_03726

149. Galactitol-1-phosphate dehydrogenase, EC 1.1.1.251
   Galactitol 1-phosphate + Nicotinamide adenine dinucleotide <-> H+ + Nicotinamide adenine dinucleotide - reduced + D-Tagatose 6-phosphate  (cytosol)
   Genes: LEKOLBFH_00234 or LEKOLBFH_04045

150. Phosphofructokinase, EC 2.7.1.11, 2.7.1.144, 2.7.1.56
   ATP + D-Tagatose 6-phosphate -> ADP + H+ + D-Tagatose 1,6-biphosphate  (cytosol)
   Genes: LEKOLBFH_00186 or LEKOLBFH_04049 or LEKOLBFH_04144

151. L-gulonate reductase, EC 1.1.1.380
   L-gulonate + 2 Nicotinamide adenine dinucleotide -> D-Fructuronate + 2 Nicotinamide adenine dinucleotide - reduced  (cytosol)

152. Glucuronate isomerase (D-glucuronate), EC 5.3.1.12
   D-Glucuronate <-> D-Fructuronate  (cytosol)
   Genes: LEKOLBFH_01250 or LEKOLBFH_03897

153. Mannonate oxidoreductase, EC 1.1.1.57
   D-Mannonate + Nicotinamide adenine dinucleotide <-> D-Fructuronate + H+ + Nicotinamide adenine dinucleotide - reduced  (cytosol)
   Genes: LEKOLBFH_01969 or LEKOLBFH_02378 or LEKOLBFH_02975

154. 3-phosphohydroxypyruvate phosphatase
   3-Phosphohydroxypyruvate + H2O -> Hydroxypyruvate + Phosphate  (cytosol)
   Genes: LEKOLBFH_02709

155. Hydroxypyruvate reductase (NADH), EC 1.1.1.26, 1.1.1.29, 1.1.1.81
   H+ + Hydroxypyruvate + Nicotinamide adenine dinucleotide - reduced -> (R)-Glycerate + Nicotinamide adenine dinucleotide  (cytosol)
   Genes: LEKOLBFH_00436 or LEKOLBFH_01557

156. Hydroxypyruvate reductase (NADPH), EC 1.1.1.79, 1.1.1.81
   H+ + Hydroxypyruvate + Nicotinamide adenine dinucleotide phosphate - reduced -> (R)-Glycerate + Nicotinamide adenine dinucleotide phosphate  (cytosol)
   Genes: LEKOLBFH_00436 or LEKOLBFH_01557

157. Ketoinositol reductase
   2-Inosose + H+ + Nicotinamide adenine dinucleotide phosphate - reduced -> Myo-Inositol + Nicotinamide adenine dinucleotide phosphate  (cytosol)
   Genes: LEKOLBFH_01446 or LEKOLBFH_02852

158. B-galactosidase, EC 3.2.1.108, 3.2.1.23
   H2O + Lactose -> D-Galactose + D-Glucose  (cytosol)
   Genes: LEKOLBFH_01187 or LEKOLBFH_03878

159. B-galactosidase, EC 3.2.1.108, 3.2.1.23
   H2O + Lactose -> D-Galactose + D-Glucose  (periplasm)
   Genes: LEKOLBFH_02022

160. Lyxose isomerase, EC 5.3.1.-
   L-Lyxose -> L-Xylulose  (cytosol)
   Genes: LEKOLBFH_04122

161. L-xylulokinase, EC 2.7.1.53
   ATP + L-Xylulose -> ADP + H+ + L-Xylulose 5-phosphate  (cytosol)
   Genes: LEKOLBFH_03164

162. Malate decarboxylating oxidoreductase (decarboxylating), EC 1.1.1.83
   D-Malate + Nicotinamide adenine dinucleotide -> CO2 + Nicotinamide adenine dinucleotide - reduced + Pyruvate  (cytosol)
   Genes: LEKOLBFH_02723

163. 2-O-alpha-mannosyl-6-phosphate-D-glycerate hydrolase, EC 3.2.1.170
   H2O + 2(alpha-D-Mannosyl-6-phosphate)-D-glycerate -> (R)-Glycerate + D-Mannose 6-phosphate  (cytosol)
   Genes: LEKOLBFH_00796

164. Mannose 6-phosphate phosphatase
   H2O + D-Mannose 6-phosphate -> D-Mannose + Phosphate  (cytosol)
   Genes: LEKOLBFH_00189 or LEKOLBFH_00662 or LEKOLBFH_01729 or LEKOLBFH_04570

165. Phosphomannomutase, EC 5.4.2.8
   D-Mannose 1-phosphate <-> D-Mannose 6-phosphate  (cytosol)
   Genes: LEKOLBFH_03887

166. 1-O-Methyl-Beta-D-glucuronidase
   H2O + 1-O-methyl-Beta-D-glucuronate -> D-Glucuronate + Methanol  (cytosol)

167. Alcohol dehydrogenase (methanol), EC 1.1.1.244
   Methanol + Nicotinamide adenine dinucleotide <-> Formaldehyde + H+ + Nicotinamide adenine dinucleotide - reduced  (cytosol)
   Genes: LEKOLBFH_04471

168. D-mannonate hydrolyase, EC 4.2.1.8
   D-Mannonate -> 2-Dehydro-3-deoxy-D-gluconate + H2O  (cytosol)
   Genes: LEKOLBFH_01970 or LEKOLBFH_02974

169. 2-Oxobutanoate formate lyase, EC 2.3.1.54
   2-Oxobutanoate + Coenzyme A -> Formate + Propanoyl-CoA  (cytosol)
   Genes: LEKOLBFH_03251 or (LEKOLBFH_00553 and LEKOLBFH_00554) or (LEKOLBFH_00554 and LEKOLBFH_04062) or (LEKOLBFH_00553 and LEKOLBFH_00554 and LEKOLBFH_03429)

170. Ring 1,2-phenylacetyl-CoA epoxidase (NADPH)
   H+ + Nicotinamide adenine dinucleotide phosphate - reduced + O2 + Phenylacetyl-CoA -> H2O + Nicotinamide adenine dinucleotide phosphate + Ring 1,2-epoxyphenylacetyl-CoA  (cytosol)

171. Ring 1,2-epoxyphenylacetyl-CoA isomerase (oxepin-CoA forming)
   Ring 1,2-epoxyphenylacetyl-CoA <-> 2-oxepin-2(3H)-ylideneacetyl-CoA  (cytosol)

172. Oxepin-CoA hydrolase/ 3-oxo-5,6-dehydrosuberyl-CoA semialdehyde dehydrogenase (NADP+)
   2-oxepin-2(3H)-ylideneacetyl-CoA + 2 H2O + Nicotinamide adenine dinucleotide phosphate -> 3-oxo-5,6-dehydrosuberyl-CoA + 2 H+ + Nicotinamide adenine dinucleotide phosphate - reduced  (cytosol)

173. 3-oxo-5,6-dehydrosuberyl-CoA thiolase, EC 2.3.1.223
   3-oxo-5,6-dehydrosuberyl-CoA + Coenzyme A -> 2,3-dehydroadipyl-CoA + Acetyl-CoA  (cytosol)

174. 2,3-dehydroadipyl-CoA hydratase, EC 4.2.1.17
   2,3-dehydroadipyl-CoA + H2O <-> (3S)-3-Hydroxyadipyl-CoA  (cytosol)
   Genes: LEKOLBFH_01817 or LEKOLBFH_04549

175. 3-hydroxyadipyl-CoA dehydrogenase (NAD+), EC 1.1.1.157, 1.1.1.35
   (3S)-3-Hydroxyadipyl-CoA + Nicotinamide adenine dinucleotide <-> H+ + Nicotinamide adenine dinucleotide - reduced + 3-Oxoadipyl-CoA  (cytosol)

176. Acetyl-CoA:acetoacetyl-CoA transferase, EC 2.8.3.8, 2.8.3.9
   Acetoacetate + Acetyl-CoA -> Acetoacetyl-CoA + Acetate  (cytosol)
   Genes: LEKOLBFH_00070 or (LEKOLBFH_01919 and LEKOLBFH_01920)

177. Acetyl-CoA:hexanoate-CoA transferase, EC 2.8.3.8
   Acetyl-CoA + Hexanoate (n-C6:0) -> Acetate + Hexanoyl-CoA (n-C6:0CoA)  (cytosol)
   Genes: LEKOLBFH_02335 or (LEKOLBFH_01919 and LEKOLBFH_01920)

178. Phosphoglycolate phosphatase, EC 3.1.3.18
   2-Phosphoglycolate + H2O -> Glycolate + Phosphate  (cytosol)
   Genes: LEKOLBFH_01395

179. Glycolate oxidase
   Glycolate + Menaquinone 8 -> Glyoxylate + Menaquinol 8  (cytosol)
   Genes: LEKOLBFH_00062

180. Propane-1,2-diol:NADP+ 1-oxidoreductase, EC 1.1.1
   H+ + D-Lactaldehyde + Nicotinamide adenine dinucleotide phosphate - reduced -> (R)-Propane-1,2-diol + Nicotinamide adenine dinucleotide phosphate  (cytosol)

181. Phenylpropanoate Dioxygenase, EC 1.14.12.19
   H+ + Nicotinamide adenine dinucleotide - reduced + O2 + Phenylpropanoate -> Cis-3-(3-carboxyethyl)-3,5-cyclohexadiene-1,2-diol + Nicotinamide adenine dinucleotide  (cytosol)
   Genes: LEKOLBFH_03394 and LEKOLBFH_03395 and LEKOLBFH_03396 and LEKOLBFH_03398

182. 2,3-dihydroxyphenylpropionate dehydrogenase, EC 1.3.1.87
   Cis-3-(3-carboxyethyl)-3,5-cyclohexadiene-1,2-diol + Nicotinamide adenine dinucleotide -> 3-(2,3-Dihydroxyphenyl)propanoate + H+ + Nicotinamide adenine dinucleotide - reduced  (cytosol)
   Genes: LEKOLBFH_03397

183. Ribose 1-phosphokinase
   ATP + Alpha-D-Ribose 1-phosphate -> ADP + H+ + D-Ribose 1,5-bisphosphate  (cytosol)

184. Ribose-1,5-bisphosphokinase, EC 2.7.4.23
   ATP + D-Ribose 1,5-bisphosphate -> ADP + 5-Phospho-alpha-D-ribose 1-diphosphate  (cytosol)
   Genes: LEKOLBFH_04294

185. Ribose 5-phosphate phosphatase
   H2O + Alpha-D-Ribose 5-phosphate -> Phosphate + D-Ribose  (periplasm)
   Genes: LEKOLBFH_01153 or LEKOLBFH_04244

186. L-rhamnose isomerase, EC 5.3.1.14
   L-Rhamnose <-> L-Rhamnulose  (cytosol)
   Genes: LEKOLBFH_04122

187. Rhamnulokinase, EC 2.7.1.5
   ATP + L-Rhamnulose -> ADP + H+ + L-Rhamnulose 1-phosphate  (cytosol)
   Genes: LEKOLBFH_04123

188. Ribulose-5-Phosphate Phosphatase
   H2O + D-Ribulose 5-phosphate -> Phosphate + D-Ribulose  (cytosol)
   Genes: LEKOLBFH_01861

189. Sucrose hydrolyzing enzyme, EC 2.4.1.10, 2.4.1.4, 2.4.1.9, 3.2.1.10, 3.2.1.20, 3.2.1.26, 3.2.1.48
   H2O + Sucrose -> D-Fructose + D-Glucose  (cytosol)
   Genes: LEKOLBFH_01237 or LEKOLBFH_01239 or LEKOLBFH_03882

190. D Tagatose 1 phosphate kinase
   ATP + D-Tagatose-1-phosphate -> ADP + 3 H+ + D-Tagatose 1,6-biphosphate  (cytosol)
   Genes: LEKOLBFH_00186

191. L(+)-tartrate dehydratase, EC 4.2.1.32
   L-tartrate -> H2O + Oxaloacetate  (cytosol)
   Genes: LEKOLBFH_03838 or (LEKOLBFH_03837 and LEKOLBFH_03838)

192. Taurine dioxygenase, EC 1.14.11.17
   2-Oxoglutarate + O2 + Taurine -> Aminoacetaldehyde + CO2 + H+ + Sulfite + Succinate  (cytosol)
   Genes: LEKOLBFH_01166

193. Tricarballylate oxidase
   Ubiquinone-8 + Tricarballylate -> Cis-Aconitate + Ubiquinol-8  (cytosol)
   Genes: LEKOLBFH_00836 and LEKOLBFH_00837

194. Alpha,alpha-trehalase (periplasm), EC 3.2.1.28
   H2O + Trehalose -> 2 D-Glucose  (periplasm)
   Genes: LEKOLBFH_02743

195. UDP-N-acetyl-D-galactosamine pyrophosphohydrolase (periplasm), EC 3.6.1.45
   H2O + UDP-N-acetyl-D-galactosamine -> N-Acetyl-D-galactosamine 1-phosphate + 2 H+ + UMP  (periplasm)
   Genes: LEKOLBFH_01038

196. N-acetyl-D-galactosamine 1-phosphatase (periplasm), EC 3.1.3.10
   N-Acetyl-D-galactosamine 1-phosphate + H2O -> N-Acetyl-D-galactosamine + Phosphate  (periplasm)

197. UDP-N-acetyl-D-glucosamine pyrophosphohydrolase (periplasm), EC 3.6.1.45
   H2O + UDP-N-acetyl-D-glucosamine -> N-Acetyl-D-glucosamine 1-phosphate + 2 H+ + UMP  (periplasm)
   Genes: LEKOLBFH_01038

198. N-acetyl-D-glucosamine 1-phosphatase (periplasm), EC 3.1.3.10
   N-Acetyl-D-glucosamine 1-phosphate + H2O -> N-Acetyl-D-glucosamine + Phosphate  (periplasm)

199. UDPgalactose pyrophosphohydrolase, EC 3.6.1.45
   H2O + UDPgalactose -> Alpha-D-Galactose 1-phosphate + 2 H+ + UMP  (periplasm)
   Genes: LEKOLBFH_01038

200. D-galactose 1-phosphatase, EC 3.1.3.94
   Alpha-D-Galactose 1-phosphate + H2O -> D-Galactose + Phosphate  (periplasm)
   Genes: LEKOLBFH_00453

201. UDPglucose pyrophosphohydrolase, EC 3.6.1.45, 3.6.1.8, 3.6.1.9
   H2O + UDPglucose -> D-Glucose 1-phosphate + 2 H+ + UMP  (periplasm)
   Genes: LEKOLBFH_01038

202. UDP-D-glucuronate pyrophosphohydrolase (periplasm)
   H2O + UDP-D-glucuronate -> D-Glucuronate 1-phosphate + 2 H+ + UMP  (periplasm)
   Genes: LEKOLBFH_01038

203. Glucuronate 1-phosphate phosphatase (periplasm)
   D-Glucuronate 1-phosphate + H2O -> D-Glucuronate + Phosphate  (periplasm)

204. Uridine hydrolase, EC 3.2.2.3
   H2O + Uridine -> D-Ribose + Uracil  (cytosol)
   Genes: LEKOLBFH_00096 or LEKOLBFH_00869 or LEKOLBFH_03207

205. Acyl-CoA dehydrogenase (pentanoyl-CoA)
   Flavin adenine dinucleotide oxidized + Pentanoyl-CoA <-> Flavin adenine dinucleotide reduced + Pent-2-enoyl-CoA  (cytosol)

206. Xylose isomerase, EC 5.3.1.5
   D-Xylose <-> D-Xylulose  (cytosol)
   Genes: LEKOLBFH_01570

207. Xylulokinase, EC 2.7.1.17
   ATP + D-Xylulose -> ADP + H+ + D-Xylulose 5-phosphate  (cytosol)
   Genes: LEKOLBFH_01569 or LEKOLBFH_03164

208. Gamma-glutamyl-gamma aminobutyric acid dehydrogenase, EC 1.2.1.-
   Gamma-glutamyl-gamma-butyraldehyde + H2O + Nicotinamide adenine dinucleotide phosphate <-> Gamma-glutamyl-gamma aminobutyric acid + 2 H+ + Nicotinamide adenine dinucleotide phosphate - reduced  (cytosol)
   Genes: LEKOLBFH_01216

209. Gamma-glutamyl-gamma-aminobutyric acid hydrolase, EC 3.5.1.94
   Gamma-glutamyl-gamma aminobutyric acid + H2O -> 4-Aminobutanoate + L-Glutamate  (cytosol)
   Genes: LEKOLBFH_01214

210. Gamma glutamyl putrescine synthase, EC 6.3.1.11
   ATP + L-Glutamate + Putrescine -> ADP + Gamma-glutamyl-putrescine + H+ + Phosphate  (cytosol)
   Genes: LEKOLBFH_01213

211. Gamma glutamyl putrescine oxidase
   Gamma-glutamyl-putrescine + H2O + O2 -> Gamma-glutamyl-gamma-butyraldehyde + Hydrogen peroxide + Ammonium  (cytosol)
   Genes: LEKOLBFH_01217